# Cardiolipin Biosynthesis CL(16:1(9Z)/18:2(9Z,12Z)/22:5(7Z,10Z,13Z,16Z,19Z)/14:0) (SMP0210374)

Organism: Homo sapiens
Category: Metabolite Pathway / Metabolic

## Summary
Cardiolipin (CL) is an important component of the inner mitochondrial membrane where it constitutes about 20% of the total lipid composition. It is essential for the optimal function of numerous enzymes that are involved in mitochondrial energy metabolism (Wikipedia). Cardiolipin biosynthesis occurs mainly in the mitochondria, but there also exists an alternative synthesis route for CDP-diacylglycerol that takes place in the endoplasmic reticulum. This second route may supplement this pathway. All membrane-localized enzymes are coloured dark green in the image. First, dihydroxyacetone phosphate (or glycerone phosphate) from glycolysis is used by the cytosolic enzyme glycerol-3-phosphate dehydrogenase [NAD(+)] to synthesize sn-glycerol 3-phosphate. Second, the mitochondrial outer membrane enzyme glycerol-3-phosphate acyltransferase esterifies an acyl-group to the sn-1 position of sn-glycerol 3-phosphate to form 1-acyl-sn-glycerol 3-phosphate (lysophosphatidic acid or LPA). Third, the enzyme 1-acyl-sn-glycerol-3-phosphate acyltransferase converts LPA into phosphatidic acid (PA or 1,2-diacyl-sn-glycerol 3-phosphate) by esterifying an acyl-group to the sn-2 position of the glycerol backbone. PA is then transferred to the inner mitochondrial membrane to continue cardiolipin synthesis. Fourth, magnesium-dependent phosphatidate cytidylyltransferase catalyzes the conversion of PA into CDP-diacylglycerol. Fifth, CDP-diacylglycerol--glycerol-3-phosphate 3-phosphatidyltransferase synthesizes phosphatidylglycerophosphate (PGP). Sixth, phosphatidylglycerophosphatase and protein-tyrosine phosphatase dephosphorylates PGP to form phosphatidylglycerol (PG). Last, cardiolipin synthase catalyzes the synthesis of cardiolipin by transferring a phosphatidyl group from a second CDP-diacylglycerol to PG. It requires a divalent metal cation cofactor.

## Reactions among these elements
1. Dihydroxyacetone phosphate + NADH => Glycerol 3-phosphate + NAD; catalysed by Glycerol-3-phosphate dehydrogenase [NAD(+)], cytoplasmic (GPD1)
2. LysoPA(16:1(9Z)/0:0) + Linoleoyl-CoA => PA(16:1(9Z)/18:2(9Z,12Z)) + Coenzyme A; catalysed by 1-Acyl-sn-glycerol-3-phosphate acyltransferase epsilon (AGPAT5)
3. Cytidine triphosphate + PA(16:1(9Z)/18:2(9Z,12Z)) => Pyrophosphate + CDP-DG(16:1(9Z)/18:2(9Z,12Z)); catalysed by Phosphatidate cytidylyltransferase 2 (CDS2)
4. CDP-DG(16:1(9Z)/18:2(9Z,12Z)) + Glycerol 3-phosphate => PGP(16:1(9Z)/18:2(9Z,12Z)) + Cytidine monophosphate; catalysed by CDP-diacylglycerol--glycerol-3-phosphate 3-phosphatidyltransferase, mitochondrial (PGS1)

## Proteins
Glycerol-3-phosphate dehydrogenase [NAD(+)], cytoplasmic (GPD1, P21695); 1-Acyl-sn-glycerol-3-phosphate acyltransferase epsilon (AGPAT5, Q9NUQ2); Phosphatidate cytidylyltransferase 2 (CDS2, O95674); CDP-diacylglycerol--glycerol-3-phosphate 3-phosphatidyltransferase, mitochondrial (PGS1, Q32NB8); Phosphatidylglycerophosphatase and protein-tyrosine phosphatase 1 (PTPMT1, Q8WUK0); Cardiolipin synthase (CRLS1, Q9UJA2); Glycerol-3-phosphate acyltransferase

## Genes in the diagram
GPAM

## Metabolites
CDP-DG(16:1(9Z)/18:2(9Z,12Z)); Coenzyme A; Cytidine monophosphate; Cytidine triphosphate; Dihydroxyacetone phosphate; Glycerol 3-phosphate; Hydrogen Ion; Linoleoyl-CoA; LysoPA(16:1(9Z)/0:0); NAD; NADH; PA(16:1(9Z)/18:2(9Z,12Z)); PG(16:0/16:0); PGP(16:1(9Z)/18:2(9Z,12Z)); Phosphate; Pyrophosphate; Water

## References
PMID 16678169, PMID 21173190, PMID 22409430, PMID 18238778, PMID 16460752, PMID 24549054, PMID 7772607, PMID 14702039, PMID 17974005